# Cardiolipin Biosynthesis CL(13:0/i-14:0/15:0/i-22:0) (SMP0271807)

Organism: Mus musculus
Category: Metabolite Pathway / Metabolic

## Reactions among these elements
1. Dihydroxyacetone phosphate + NADH => Glycerol 3-phosphate + NAD; enzyme: Glycerol-3-phosphate dehydrogenase [NAD(+)], cytoplasmic (Gpd1)

## Proteins
Glycerol-3-phosphate dehydrogenase [NAD(+)], cytoplasmic (Gpd1, P13707); Glycerol-3-phosphate dehydrogenase [NAD(+)], cytoplasmic (Gpd1, Q5DTS5); 1-Acyl-sn-glycerol-3-phosphate acyltransferase epsilon (Agpat5, Q9D1E8); 1-acyl-sn-glycerol-3-phosphate acyltransferase epsilon (Agpat5, Q8CGN6); Phosphatidate cytidylyltransferase 2 (Cds2, Q99L43); Phosphatidate cytidylyltransferase 2 (Cds2, Q6NSU1); CDP-diacylglycerol--glycerol-3-phosphate 3-phosphatidyltransferase, mitochondrial (Pgs1, Q8BHF7); CDP-diacylglycerol--glycerol-3-phosphate 3-phosphatidyltransferase, mitochondrial (Pgs1, Q8R4R7); Phosphatidylglycerophosphatase and protein-tyrosine phosphatase 1 (Ptpmt1, Q66GT5); Phosphatidylglycerophosphatase and protein-tyrosine phosphatase 1 (Ptpmt1, Q9D622); Glycerol-3-phosphate acyltransferase; Cardiolipin synthase

## Genes in the diagram
Gpam, Crls1

## Metabolites
Coenzyme A; Cytidine monophosphate; Cytidine triphosphate; Dihydroxyacetone phosphate; Glycerol 3-phosphate; Hydrogen Ion; Isotetradecanoyl-CoA; NAD; NADH; PG(16:0/16:0); Phosphate; Pyrophosphate; Tridecanoyl-CoA; Water

## Description
Cardiolipin (CL) is an important component of the inner mitochondrial membrane where it constitutes about 20% of the total lipid composition. It is essential for the optimal function of numerous enzymes that are involved in mitochondrial energy metabolism (Wikipedia). Cardiolipin biosynthesis occurs mainly in the mitochondria, but there also exists an alternative synthesis route for CDP-diacylglycerol that takes place in the endoplasmic reticulum. This second route may supplement this pathway. All membrane-localized enzymes are coloured dark green in the image. First, dihydroxyacetone phosphate (or glycerone phosphate) from glycolysis is used by the cytosolic enzyme glycerol-3-phosphate dehydrogenase [NAD(+)] to synthesize sn-glycerol 3-phosphate. Second, the mitochondrial outer membrane enzyme glycerol-3-phosphate acyltransferase esterifies an acyl-group to the sn-1 position of sn-glycerol 3-phosphate to form 1-acyl-sn-glycerol 3-phosphate (lysophosphatidic acid or LPA). Third, the enzyme 1-acyl-sn-glycerol-3-phosphate acyltransferase converts LPA into phosphatidic acid (PA or 1,2-diacyl-sn-glycerol 3-phosphate) by esterifying an acyl-group to the sn-2 position of the glycerol backbone. PA is then transferred to the inner mitochondrial membrane to continue cardiolipin synthesis. Fourth, magnesium-dependent phosphatidate cytidylyltransferase catalyzes the conversion of PA into CDP-diacylglycerol. Fifth, CDP-diacylglycerol--glycerol-3-phosphate 3-phosphatidyltransferase synthesizes phosphatidylglycerophosphate (PGP). Sixth, phosphatidylglycerophosphatase and protein-tyrosine phosphatase dephosphorylates PGP to form phosphatidylglycerol (PG). Last, cardiolipin synthase catalyzes the synthesis of cardiolipin by transferring a phosphatidyl group from a second CDP-diacylglycerol to PG. It requires a divalent metal cation cofactor.

## References
PMID 3027100, PMID 3755721, PMID 3015943, PMID 1721057, PMID 16682971, PMID 16141072